Biosynthesis of unsaturated fatty acids in Yarrowia lipolytica (part 2 of 2)
Subsystem of v4.1.2 (JBiaggi/GECKO), a genome-scale metabolic model of Yarrowia lipolytica. It holds 143 reactions and 17 genes.

66. B-ketoacyl-CoA reductase ((S)-3-hydroxyhexacosanoyl-CoA), EC 1.1.1.330
   0.534626 prot_Q6CHP1 [cytoplasm] + H+ [endoplasmic reticulum membrane] + 3-oxohexacosanoyl-CoA [endoplasmic reticulum membrane] + NADPH [endoplasmic reticulum membrane] => NADP(+) [endoplasmic reticulum membrane] + (S)-3-hydroxyhexacosanoyl-CoA [endoplasmic reticulum membrane]
   Genes: YALI0A06787g
   Evidence: PMID 22345606
   Note: Reaction included due to orthology and bidirectional BLAST with S. cerevisiae gene, added by getModelFromHomology

67. B-hydroxyacyl-CoA dehydratase (trans-hexacos-2-enoyl-CoA), EC 4.2.1.134
   5.00931 prot_Q6C203 [cytoplasm] + (S)-3-hydroxyhexacosanoyl-CoA [endoplasmic reticulum membrane] => H2O [endoplasmic reticulum membrane] + trans-hexacos-2-enoyl-CoA [endoplasmic reticulum membrane]
   Genes: YALI0F11935g
   Evidence: PMID 22345606
   Note: Reaction included due to orthology with S. cerevisiae gene, added by getModelFromHomology

68. B-hydroxyacyl-CoA dehydratase (trans-hexacos-2-enoyl-CoA) (reversible), EC 4.2.1.134
   5.50078 prot_Q6C203 [cytoplasm] + H2O [endoplasmic reticulum membrane] + trans-hexacos-2-enoyl-CoA [endoplasmic reticulum membrane] => (S)-3-hydroxyhexacosanoyl-CoA [endoplasmic reticulum membrane]
   Genes: YALI0F11935g
   Evidence: PMID 22345606
   Note: Reaction included due to orthology with S. cerevisiae gene, added by getModelFromHomology

69. trans-2-enoyl-CoA reductase (n-C26:0CoA), EC 1.3.1.93
   70.5784 prot_Q6CHU1 [cytoplasm] + H+ [endoplasmic reticulum membrane] + NADPH [endoplasmic reticulum membrane] + trans-hexacos-2-enoyl-CoA [endoplasmic reticulum membrane] => NADP(+) [endoplasmic reticulum membrane] + hexacosanoyl-CoA [endoplasmic reticulum membrane]
   Genes: YALI0A04983g
   Evidence: PMID 22345606
   Note: Reaction included due to orthology with S. cerevisiae gene, added by getModelFromHomology

70. stearoyl-CoA desaturase (n-C18:0CoA - n-C18:1CoA), ER membrane, EC 1.14.19.1
   7.27439 prot_Q6CCW6 [cytoplasm] + H+ [endoplasmic reticulum membrane] + stearoyl-CoA [endoplasmic reticulum membrane] + oxygen [endoplasmic reticulum membrane] + NADH [endoplasmic reticulum membrane] => 2 H2O [endoplasmic reticulum membrane] + NAD [endoplasmic reticulum membrane] + oleoyl-CoA [endoplasmic reticulum membrane]
   Genes: YALI0C05951g
   Evidence: PMID 22345606
   Note: Reaction included due to orthology and bidirectional BLAST with S. cerevisiae gene, added by getModelFromHomology

71. palmitoyl-CoA desaturase (n-C16:0CoA - n-C16:1CoA), ER membrane, EC 1.14.19.1
   7.35723 prot_Q6CCW6 [cytoplasm] + H+ [endoplasmic reticulum membrane] + palmitoyl-CoA [endoplasmic reticulum membrane] + oxygen [endoplasmic reticulum membrane] + NADH [endoplasmic reticulum membrane] => 2 H2O [endoplasmic reticulum membrane] + palmitoleoyl-CoA [endoplasmic reticulum membrane] + NAD [endoplasmic reticulum membrane]
   Genes: YALI0C05951g
   Evidence: PMID 22345606
   Note: Reaction included due to orthology and bidirectional BLAST with S. cerevisiae gene, added by getModelFromHomology

72. peroxisomal acyl-CoA thioesterase (16:1), EC 3.1.2.2
   2.20784 prot_Q6C1N6 [cytoplasm] + H2O [peroxisome] + palmitoleoyl-CoA [peroxisome] => CoA [peroxisome] + H+ [peroxisome] + palmitoleate [peroxisome]
   Genes: YALI0F14729g
   Evidence: PMID 16490786
   Note: Reaction included due to orthology with S. cerevisiae gene, added by getModelFromHomology

73. peroxisomal acyl-CoA thioesterase (18:1), EC 3.1.2.2
   2.22484 prot_Q6C1N6 [cytoplasm] + H2O [peroxisome] + oleoyl-CoA [peroxisome] => CoA [peroxisome] + H+ [peroxisome] + oleate [peroxisome]
   Genes: YALI0F14729g
   Evidence: PMID 16490786
   Note: Reaction included due to orthology with S. cerevisiae gene, added by getModelFromHomology

74. acyl-CoA oxidase (palmitoleoyl-CoA), EC 1.3.3.6
   5.24704 prot_O74934 [cytoplasm] + oxygen [peroxisome] + palmitoleoyl-CoA [peroxisome] => hydrogen peroxide [peroxisome] + trans-2,cis-9-hexadecadienoyl-CoA [peroxisome]
   Genes: YALI0E32835g
   Evidence: PMID 12697341
   Note: POX2, POX4, POX5

75. acyl-CoA oxidase (palmitoleoyl-CoA), EC 1.3.3.6
   0.714663 prot_Q6C6T0 [cytoplasm] + oxygen [peroxisome] + palmitoleoyl-CoA [peroxisome] => hydrogen peroxide [peroxisome] + trans-2,cis-9-hexadecadienoyl-CoA [peroxisome]
   Genes: YALI0E06567g
   Evidence: PMID 12697341
   Note: POX2, POX4, POX5

76. acyl-CoA oxidase (palmitoleoyl-CoA), EC 1.3.3.6
   1.26673 prot_O74936 [cytoplasm] + oxygen [peroxisome] + palmitoleoyl-CoA [peroxisome] => hydrogen peroxide [peroxisome] + trans-2,cis-9-hexadecadienoyl-CoA [peroxisome]
   Genes: YALI0D24750g
   Evidence: PMID 12697341
   Note: POX2, POX4, POX5

77. acyl-CoA oxidase (palmitoleoyl-CoA), EC 1.3.3.6
   2.37085 prot_F2Z630 [cytoplasm] + oxygen [peroxisome] + palmitoleoyl-CoA [peroxisome] => hydrogen peroxide [peroxisome] + trans-2,cis-9-hexadecadienoyl-CoA [peroxisome]
   Genes: YALI0C23859g
   Evidence: PMID 12697341
   Note: POX2, POX4, POX5

78. acyl-CoA oxidase (palmitoleoyl-CoA), EC 1.3.3.6
   5.15531 prot_F2Z627 [cytoplasm] + oxygen [peroxisome] + palmitoleoyl-CoA [peroxisome] => hydrogen peroxide [peroxisome] + trans-2,cis-9-hexadecadienoyl-CoA [peroxisome]
   Genes: YALI0E27654g
   Evidence: PMID 12697341
   Note: POX2, POX4, POX5

79. acyl-CoA oxidase (palmitoleoyl-CoA), EC 1.3.3.6
   2.32789 prot_O74935 [cytoplasm] + oxygen [peroxisome] + palmitoleoyl-CoA [peroxisome] => hydrogen peroxide [peroxisome] + trans-2,cis-9-hexadecadienoyl-CoA [peroxisome]
   Genes: YALI0F10857g
   Evidence: PMID 12697341
   Note: POX2, POX4, POX5

80. acyl-CoA oxidase (oleoyl-CoA), EC 1.3.3.6
   5.37312 prot_O74934 [cytoplasm] + oleoyl-CoA [peroxisome] + oxygen [peroxisome] => hydrogen peroxide [peroxisome] + trans-2,cis-9-octadecadienoyl-CoA [peroxisome]
   Genes: YALI0E32835g
   Evidence: PMID 12697341
   Note: POX2, POX4, POX5

81. acyl-CoA oxidase (oleoyl-CoA), EC 1.3.3.6
   0.729813 prot_Q6C6T0 [cytoplasm] + oleoyl-CoA [peroxisome] + oxygen [peroxisome] => hydrogen peroxide [peroxisome] + trans-2,cis-9-octadecadienoyl-CoA [peroxisome]
   Genes: YALI0E06567g
   Evidence: PMID 12697341
   Note: POX2, POX4, POX5

82. acyl-CoA oxidase (oleoyl-CoA), EC 1.3.3.6
   1.29803 prot_O74936 [cytoplasm] + oleoyl-CoA [peroxisome] + oxygen [peroxisome] => hydrogen peroxide [peroxisome] + trans-2,cis-9-octadecadienoyl-CoA [peroxisome]
   Genes: YALI0D24750g
   Evidence: PMID 12697341
   Note: POX2, POX4, POX5

83. acyl-CoA oxidase (oleoyl-CoA), EC 1.3.3.6
   2.39529 prot_F2Z630 [cytoplasm] + oleoyl-CoA [peroxisome] + oxygen [peroxisome] => hydrogen peroxide [peroxisome] + trans-2,cis-9-octadecadienoyl-CoA [peroxisome]
   Genes: YALI0C23859g
   Evidence: PMID 12697341
   Note: POX2, POX4, POX5

84. acyl-CoA oxidase (oleoyl-CoA), EC 1.3.3.6
   5.1952 prot_F2Z627 [cytoplasm] + oleoyl-CoA [peroxisome] + oxygen [peroxisome] => hydrogen peroxide [peroxisome] + trans-2,cis-9-octadecadienoyl-CoA [peroxisome]
   Genes: YALI0E27654g
   Evidence: PMID 12697341
   Note: POX2, POX4, POX5

85. acyl-CoA oxidase (oleoyl-CoA), EC 1.3.3.6
   2.36514 prot_O74935 [cytoplasm] + oleoyl-CoA [peroxisome] + oxygen [peroxisome] => hydrogen peroxide [peroxisome] + trans-2,cis-9-octadecadienoyl-CoA [peroxisome]
   Genes: YALI0F10857g
   Evidence: PMID 12697341
   Note: POX2, POX4, POX5

86. acetyl-CoA C-acyltransferase (acetyl-CoA), EC 2.3.1.16
   0.808164 prot_Q05493 [cytoplasm] + CoA [peroxisome] + acetoacetyl-CoA [peroxisome] => 2 acetyl-CoA [peroxisome]
   Genes: YALI0E18568g
   Evidence: PMID 12697341
   Note: Reaction included due to orthology and bidirectional BLAST with S. cerevisiae gene, added by getModelFromHomology

87. acetyl-CoA C-acyltransferase (butanoyl-CoA), EC 2.3.1.16
   1.86259 prot_Q05493 [cytoplasm] + CoA [peroxisome] + 3-oxohexanoyl-CoA [peroxisome] => acetyl-CoA [peroxisome] + butanoyl-CoA [peroxisome]
   Genes: YALI0E18568g
   Evidence: PMID 12697341
   Note: Reaction included due to orthology and bidirectional BLAST with S. cerevisiae gene, added by getModelFromHomology

88. peroxisomal acyl-CoA thioesterase (4:0), EC 3.1.2.2
   2.01999 prot_Q6C1N6 [cytoplasm] + H2O [peroxisome] + butanoyl-CoA [peroxisome] => CoA [peroxisome] + H+ [peroxisome] + butyrate [peroxisome]
   Genes: YALI0F14729g
   Evidence: PMID 16490786
   Note: Reaction included due to orthology with S. cerevisiae gene, added by getModelFromHomology

89. acyl-CoA oxidase (butanoyl-CoA), EC 1.3.3.6
   1.03391 prot_O74936 [cytoplasm] + oxygen [peroxisome] + butanoyl-CoA [peroxisome] => hydrogen peroxide [peroxisome] + trans-but-2-enoyl-CoA [peroxisome]
   Genes: YALI0D24750g
   Evidence: PMID 12697341
   Note: POX3, POX4, POX5

90. acyl-CoA oxidase (butanoyl-CoA), EC 1.3.3.6
   oxygen + butanoyl-CoA => hydrogen peroxide + trans-but-2-enoyl-CoA  (peroxisome)
   Genes: YALI0D27654g
   Evidence: PMID 12697341
   Note: POX3, POX4, POX5

91. acyl-CoA oxidase (butanoyl-CoA), EC 1.3.3.6
   2.17278 prot_F2Z630 [cytoplasm] + oxygen [peroxisome] + butanoyl-CoA [peroxisome] => hydrogen peroxide [peroxisome] + trans-but-2-enoyl-CoA [peroxisome]
   Genes: YALI0C23859g
   Evidence: PMID 12697341
   Note: POX3, POX4, POX5

92. acetyl-CoA C-acyltransferase (hexanoyl-CoA), EC 2.3.1.16
   1.86259 prot_Q05493 [cytoplasm] + CoA [peroxisome] + 3-oxooctanoyl-CoA [peroxisome] => acetyl-CoA [peroxisome] + hexanoyl-CoA [peroxisome]
   Genes: YALI0E18568g
   Evidence: PMID 12697341
   Note: Reaction included due to orthology and bidirectional BLAST with S. cerevisiae gene, added by getModelFromHomology

93. peroxisomal acyl-CoA thioesterase (6:0), EC 3.1.2.2
   2.3453 prot_Q6C1N6 [cytoplasm] + H2O [peroxisome] + hexanoyl-CoA [peroxisome] => CoA [peroxisome] + H+ [peroxisome] + hexanoate [peroxisome]
   Genes: YALI0F14729g
   Evidence: PMID 16490786
   Note: Reaction included due to orthology with S. cerevisiae gene, added by getModelFromHomology

94. acyl-CoA oxidase (hexanoyl-CoA), EC 1.3.3.6
   1.07851 prot_O74936 [cytoplasm] + oxygen [peroxisome] + hexanoyl-CoA [peroxisome] => hydrogen peroxide [peroxisome] + trans-hex-2-enoyl-CoA [peroxisome]
   Genes: YALI0D24750g
   Evidence: PMID 12697341
   Note: POX3, POX4, POX5

95. acyl-CoA oxidase (hexanoyl-CoA), EC 1.3.3.6
   oxygen + hexanoyl-CoA => hydrogen peroxide + trans-hex-2-enoyl-CoA  (peroxisome)
   Genes: YALI0D27654g
   Evidence: PMID 12697341
   Note: POX3, POX4, POX5

96. acyl-CoA oxidase (hexanoyl-CoA), EC 1.3.3.6
   2.19518 prot_F2Z630 [cytoplasm] + oxygen [peroxisome] + hexanoyl-CoA [peroxisome] => hydrogen peroxide [peroxisome] + trans-hex-2-enoyl-CoA [peroxisome]
   Genes: YALI0C23859g
   Evidence: PMID 12697341
   Note: POX3, POX4, POX5

97. acetyl-CoA C-acyltransferase (stearoyl-CoA), EC 2.3.1.16
   1.86259 prot_Q05493 [cytoplasm] + CoA [peroxisome] + 3-oxoicosanoyl-CoA [peroxisome] => acetyl-CoA [peroxisome] + stearoyl-CoA [peroxisome]
   Genes: YALI0E18568g
   Evidence: PMID 12697341
   Note: Reaction included due to orthology and bidirectional BLAST with S. cerevisiae gene, added by getModelFromHomology

98. acyl-CoA oxidase (octadecanoyl-CoA), EC 1.3.3.6
   1.28613 prot_O74936 [cytoplasm] + oxygen [peroxisome] + stearoyl-CoA [peroxisome] => hydrogen peroxide [peroxisome] + trans-octadec-2-enoyl-CoA [peroxisome]
   Genes: YALI0D24750g

99. peroxisomal acyl-CoA thioesterase, EC 3.1.2.2
   4.23767 prot_Q6C1N6 [cytoplasm] + H2O [peroxisome] + stearoyl-CoA [peroxisome] => CoA [peroxisome] + H+ [peroxisome] + stearate [peroxisome]
   Genes: YALI0F14729g
   Evidence: PMID 10092594
   Note: Reaction included due to orthology with S. cerevisiae gene, added by getModelFromHomology

100. acetyl-CoA C-acyltransferase (icosanoyl-CoA), EC 2.3.1.16
   1.86259 prot_Q05493 [cytoplasm] + CoA [peroxisome] + 3-oxodocosanoyl-CoA [peroxisome] => acetyl-CoA [peroxisome] + icosanoyl-CoA [peroxisome]
   Genes: YALI0E18568g
   Evidence: PMID 12697341
   Note: Reaction included due to orthology and bidirectional BLAST with S. cerevisiae gene, added by getModelFromHomology

101. acyl-CoA oxidase (icosanoyl-CoA), EC 1.3.3.6
   6.19813 prot_O74934 [cytoplasm] + oxygen [peroxisome] + icosanoyl-CoA [peroxisome] => hydrogen peroxide [peroxisome] + trans-icos-2-enoyl-CoA [peroxisome]
   Genes: YALI0E32835g
   Evidence: PMID 12697341
   Note: POX2, POX4, POX5

102. acyl-CoA oxidase (icosanoyl-CoA), EC 1.3.3.6
   0.737243 prot_Q6C6T0 [cytoplasm] + oxygen [peroxisome] + icosanoyl-CoA [peroxisome] => hydrogen peroxide [peroxisome] + trans-icos-2-enoyl-CoA [peroxisome]
   Genes: YALI0E06567g
   Evidence: PMID 12697341
   Note: POX2, POX4, POX5

103. acyl-CoA oxidase (icosanoyl-CoA), EC 1.3.3.6
   1.3112 prot_O74936 [cytoplasm] + oxygen [peroxisome] + icosanoyl-CoA [peroxisome] => hydrogen peroxide [peroxisome] + trans-icos-2-enoyl-CoA [peroxisome]
   Genes: YALI0D24750g
   Evidence: PMID 12697341
   Note: POX2, POX4, POX5

104. acyl-CoA oxidase (icosanoyl-CoA), EC 1.3.3.6
   2.40291 prot_F2Z630 [cytoplasm] + oxygen [peroxisome] + icosanoyl-CoA [peroxisome] => hydrogen peroxide [peroxisome] + trans-icos-2-enoyl-CoA [peroxisome]
   Genes: YALI0C23859g
   Evidence: PMID 12697341
   Note: POX2, POX4, POX5

105. acyl-CoA oxidase (icosanoyl-CoA), EC 1.3.3.6
   8.67045 prot_F2Z627 [cytoplasm] + oxygen [peroxisome] + icosanoyl-CoA [peroxisome] => hydrogen peroxide [peroxisome] + trans-icos-2-enoyl-CoA [peroxisome]
   Genes: YALI0E27654g
   Evidence: PMID 12697341
   Note: POX2, POX4, POX5

106. acyl-CoA oxidase (icosanoyl-CoA), EC 1.3.3.6
   2.3417 prot_O74935 [cytoplasm] + oxygen [peroxisome] + icosanoyl-CoA [peroxisome] => hydrogen peroxide [peroxisome] + trans-icos-2-enoyl-CoA [peroxisome]
   Genes: YALI0F10857g
   Evidence: PMID 12697341
   Note: POX2, POX4, POX5

107. acetyl-CoA C-acyltransferase (docosanoyl-CoA), EC 2.3.1.16
   1.86259 prot_Q05493 [cytoplasm] + CoA [peroxisome] + 3-oxotetracosanoyl-CoA [peroxisome] => acetyl-CoA [peroxisome] + docosanoyl-CoA [peroxisome]
   Genes: YALI0E18568g
   Evidence: PMID 12697341
   Note: Reaction included due to orthology and bidirectional BLAST with S. cerevisiae gene, added by getModelFromHomology

108. acyl-CoA oxidase (docosanoyl-CoA), EC 1.3.3.6
   6.29058 prot_O74934 [cytoplasm] + oxygen [peroxisome] + docosanoyl-CoA [peroxisome] => hydrogen peroxide [peroxisome] + trans-docos-2-enoyl-CoA [peroxisome]
   Genes: YALI0E32835g
   Evidence: PMID 12697341
   Note: POX2, POX4, POX5

109. acyl-CoA oxidase (docosanoyl-CoA), EC 1.3.3.6
   0.750449 prot_Q6C6T0 [cytoplasm] + oxygen [peroxisome] + docosanoyl-CoA [peroxisome] => hydrogen peroxide [peroxisome] + trans-docos-2-enoyl-CoA [peroxisome]
   Genes: YALI0E06567g
   Evidence: PMID 12697341
   Note: POX2, POX4, POX5

110. acyl-CoA oxidase (docosanoyl-CoA), EC 1.3.3.6
   1.33469 prot_O74936 [cytoplasm] + oxygen [peroxisome] + docosanoyl-CoA [peroxisome] => hydrogen peroxide [peroxisome] + trans-docos-2-enoyl-CoA [peroxisome]
   Genes: YALI0D24750g
   Evidence: PMID 12697341
   Note: POX2, POX4, POX5

111. acyl-CoA oxidase (docosanoyl-CoA), EC 1.3.3.6
   2.42403 prot_F2Z630 [cytoplasm] + oxygen [peroxisome] + docosanoyl-CoA [peroxisome] => hydrogen peroxide [peroxisome] + trans-docos-2-enoyl-CoA [peroxisome]
   Genes: YALI0C23859g
   Evidence: PMID 12697341
   Note: POX2, POX4, POX5

112. acyl-CoA oxidase (docosanoyl-CoA), EC 1.3.3.6
   9.53322 prot_F2Z627 [cytoplasm] + oxygen [peroxisome] + docosanoyl-CoA [peroxisome] => hydrogen peroxide [peroxisome] + trans-docos-2-enoyl-CoA [peroxisome]
   Genes: YALI0E27654g
   Evidence: PMID 12697341
   Note: POX2, POX4, POX5

113. acyl-CoA oxidase (docosanoyl-CoA), EC 1.3.3.6
   2.37506 prot_O74935 [cytoplasm] + oxygen [peroxisome] + docosanoyl-CoA [peroxisome] => hydrogen peroxide [peroxisome] + trans-docos-2-enoyl-CoA [peroxisome]
   Genes: YALI0F10857g
   Evidence: PMID 12697341
   Note: POX2, POX4, POX5

114. acetyl-CoA C-acyltransferase (cis-tetradec-7-enoyl-CoA), EC 2.3.1.16
   1.86259 prot_Q05493 [cytoplasm] + CoA [peroxisome] + 3-oxo-cis-hexadec-9-enoyl-CoA [peroxisome] => acetyl-CoA [peroxisome] + cis-tetradec-7-enoyl-CoA [peroxisome]
   Genes: YALI0E18568g
   Evidence: PMID 12697341
   Note: Reaction included due to orthology and bidirectional BLAST with S. cerevisiae gene, added by getModelFromHomology

115. acyl-CoA oxidase (cis-tetradec-7-enoyl-CoA), EC 1.3.3.6
   2.49909 prot_O74934 [cytoplasm] + oxygen [peroxisome] + cis-tetradec-7-enoyl-CoA [peroxisome] => hydrogen peroxide [peroxisome] + trans-2,cis-7-tetradecadienoyl-CoA [peroxisome]
   Genes: YALI0E32835g
   Evidence: PMID 12697341
   Note: POX2, POX4, POX5

116. acyl-CoA oxidase (cis-tetradec-7-enoyl-CoA), EC 1.3.3.6
   2.50977 prot_Q6C6T0 [cytoplasm] + oxygen [peroxisome] + cis-tetradec-7-enoyl-CoA [peroxisome] => hydrogen peroxide [peroxisome] + trans-2,cis-7-tetradecadienoyl-CoA [peroxisome]
   Genes: YALI0E06567g
   Evidence: PMID 12697341
   Note: POX2, POX4, POX5

117. acyl-CoA oxidase (cis-tetradec-7-enoyl-CoA), EC 1.3.3.6
   2.52264 prot_O74936 [cytoplasm] + oxygen [peroxisome] + cis-tetradec-7-enoyl-CoA [peroxisome] => hydrogen peroxide [peroxisome] + trans-2,cis-7-tetradecadienoyl-CoA [peroxisome]
   Genes: YALI0D24750g
   Evidence: PMID 12697341
   Note: POX2, POX4, POX5

118. acyl-CoA oxidase (cis-tetradec-7-enoyl-CoA), EC 1.3.3.6
   2.53363 prot_F2Z630 [cytoplasm] + oxygen [peroxisome] + cis-tetradec-7-enoyl-CoA [peroxisome] => hydrogen peroxide [peroxisome] + trans-2,cis-7-tetradecadienoyl-CoA [peroxisome]
   Genes: YALI0C23859g
   Evidence: PMID 12697341
   Note: POX2, POX4, POX5

119. acyl-CoA oxidase (cis-tetradec-7-enoyl-CoA), EC 1.3.3.6
   2.56409 prot_F2Z627 [cytoplasm] + oxygen [peroxisome] + cis-tetradec-7-enoyl-CoA [peroxisome] => hydrogen peroxide [peroxisome] + trans-2,cis-7-tetradecadienoyl-CoA [peroxisome]
   Genes: YALI0E27654g
   Evidence: PMID 12697341
   Note: POX2, POX4, POX5

120. acyl-CoA oxidase (cis-tetradec-7-enoyl-CoA), EC 1.3.3.6
   2.54466 prot_O74935 [cytoplasm] + oxygen [peroxisome] + cis-tetradec-7-enoyl-CoA [peroxisome] => hydrogen peroxide [peroxisome] + trans-2,cis-7-tetradecadienoyl-CoA [peroxisome]
   Genes: YALI0F10857g
   Evidence: PMID 12697341
   Note: POX2, POX4, POX5

121. acetyl-CoA C-acyltransferase (cis-dodec-5-enoyl-CoA), EC 2.3.1.16
   1.86259 prot_Q05493 [cytoplasm] + CoA [peroxisome] + 3-oxo-cis-tetradec-7-enoyl-CoA [peroxisome] => acetyl-CoA [peroxisome] + cis-dodec-5-enoyl-CoA [peroxisome]
   Genes: YALI0E18568g
   Evidence: PMID 12697341
   Note: Reaction included due to orthology and bidirectional BLAST with S. cerevisiae gene, added by getModelFromHomology

122. acyl-CoA oxidase (cis-dodec-5-enoyl-CoA), EC 1.3.3.6
   2.49909 prot_O74934 [cytoplasm] + oxygen [peroxisome] + cis-dodec-5-enoyl-CoA [peroxisome] => hydrogen peroxide [peroxisome] + trans-2,cis-5-dodecadienoyl-CoA [peroxisome]
   Genes: YALI0E32835g
   Evidence: PMID 12697341
   Note: POX2, POX4, POX5

123. acyl-CoA oxidase (cis-dodec-5-enoyl-CoA), EC 1.3.3.6
   2.50977 prot_Q6C6T0 [cytoplasm] + oxygen [peroxisome] + cis-dodec-5-enoyl-CoA [peroxisome] => hydrogen peroxide [peroxisome] + trans-2,cis-5-dodecadienoyl-CoA [peroxisome]
   Genes: YALI0E06567g
   Evidence: PMID 12697341
   Note: POX2, POX4, POX5

124. acyl-CoA oxidase (cis-dodec-5-enoyl-CoA), EC 1.3.3.6
   2.52264 prot_O74936 [cytoplasm] + oxygen [peroxisome] + cis-dodec-5-enoyl-CoA [peroxisome] => hydrogen peroxide [peroxisome] + trans-2,cis-5-dodecadienoyl-CoA [peroxisome]
   Genes: YALI0D24750g
   Evidence: PMID 12697341
   Note: POX2, POX4, POX5

125. acyl-CoA oxidase (cis-dodec-5-enoyl-CoA), EC 1.3.3.6
   2.53363 prot_F2Z630 [cytoplasm] + oxygen [peroxisome] + cis-dodec-5-enoyl-CoA [peroxisome] => hydrogen peroxide [peroxisome] + trans-2,cis-5-dodecadienoyl-CoA [peroxisome]
   Genes: YALI0C23859g
   Evidence: PMID 12697341
   Note: POX2, POX4, POX5

126. acyl-CoA oxidase (cis-dodec-5-enoyl-CoA), EC 1.3.3.6
   2.56409 prot_F2Z627 [cytoplasm] + oxygen [peroxisome] + cis-dodec-5-enoyl-CoA [peroxisome] => hydrogen peroxide [peroxisome] + trans-2,cis-5-dodecadienoyl-CoA [peroxisome]
   Genes: YALI0E27654g
   Evidence: PMID 12697341
   Note: POX2, POX4, POX5

127. acyl-CoA oxidase (cis-dodec-5-enoyl-CoA), EC 1.3.3.6
   2.54466 prot_O74935 [cytoplasm] + oxygen [peroxisome] + cis-dodec-5-enoyl-CoA [peroxisome] => hydrogen peroxide [peroxisome] + trans-2,cis-5-dodecadienoyl-CoA [peroxisome]
   Genes: YALI0F10857g
   Evidence: PMID 12697341
   Note: POX2, POX4, POX5

128. acetyl-CoA C-acyltransferase (cis-dec-3-enoyl-CoA), EC 2.3.1.16
   1.86259 prot_Q05493 [cytoplasm] + CoA [peroxisome] + 3-oxo-cis-dodec-5-enoyl-CoA [peroxisome] => acetyl-CoA [peroxisome] + cis-dec-3-enoyl-CoA [peroxisome]
   Genes: YALI0E18568g
   Evidence: PMID 12697341
   Note: Reaction included due to orthology and bidirectional BLAST with S. cerevisiae gene, added by getModelFromHomology

129. acetyl-CoA C-acyltransferase (cis-hexadec-7-enoyl-CoA), EC 2.3.1.16
   1.86259 prot_Q05493 [cytoplasm] + CoA [peroxisome] + 3-oxo-cis-octadec-9-enoyl-CoA [peroxisome] => acetyl-CoA [peroxisome] + cis-hexadec-7-enoyl-CoA [peroxisome]
   Genes: YALI0E18568g
   Evidence: PMID 12697341
   Note: Reaction included due to orthology and bidirectional BLAST with S. cerevisiae gene, added by getModelFromHomology

130. acyl-CoA oxidase (cis-hexadec-7-enoyl-CoA), EC 1.3.3.6
   5.92657 prot_O74934 [cytoplasm] + oxygen [peroxisome] + cis-hexadec-7-enoyl-CoA [peroxisome] => hydrogen peroxide [peroxisome] + trans-2,cis-7-hexadecadienoyl-CoA [peroxisome]
   Genes: YALI0E32835g
   Evidence: PMID 12697341
   Note: POX2, POX4, POX5

131. acyl-CoA oxidase (cis-hexadec-7-enoyl-CoA), EC 1.3.3.6
   0.907468 prot_Q6C6T0 [cytoplasm] + oxygen [peroxisome] + cis-hexadec-7-enoyl-CoA [peroxisome] => hydrogen peroxide [peroxisome] + trans-2,cis-7-hexadecadienoyl-CoA [peroxisome]
   Genes: YALI0E06567g
   Evidence: PMID 12697341
   Note: POX2, POX4, POX5

132. acyl-CoA oxidase (cis-hexadec-7-enoyl-CoA), EC 1.3.3.6
   1.61412 prot_O74936 [cytoplasm] + oxygen [peroxisome] + cis-hexadec-7-enoyl-CoA [peroxisome] => hydrogen peroxide [peroxisome] + trans-2,cis-7-hexadecadienoyl-CoA [peroxisome]
   Genes: YALI0D24750g
   Evidence: PMID 12697341
   Note: POX2, POX4, POX5

133. acyl-CoA oxidase (cis-hexadec-7-enoyl-CoA), EC 1.3.3.6
   2.90487 prot_F2Z630 [cytoplasm] + oxygen [peroxisome] + cis-hexadec-7-enoyl-CoA [peroxisome] => hydrogen peroxide [peroxisome] + trans-2,cis-7-hexadecadienoyl-CoA [peroxisome]
   Genes: YALI0C23859g
   Evidence: PMID 12697341
   Note: POX2, POX4, POX5

134. acyl-CoA oxidase (cis-hexadec-7-enoyl-CoA), EC 1.3.3.6
   6.24059 prot_F2Z627 [cytoplasm] + oxygen [peroxisome] + cis-hexadec-7-enoyl-CoA [peroxisome] => hydrogen peroxide [peroxisome] + trans-2,cis-7-hexadecadienoyl-CoA [peroxisome]
   Genes: YALI0E27654g
   Evidence: PMID 12697341
   Note: POX2, POX4, POX5

135. acyl-CoA oxidase (cis-hexadec-7-enoyl-CoA), EC 1.3.3.6
   2.88902 prot_O74935 [cytoplasm] + oxygen [peroxisome] + cis-hexadec-7-enoyl-CoA [peroxisome] => hydrogen peroxide [peroxisome] + trans-2,cis-7-hexadecadienoyl-CoA [peroxisome]
   Genes: YALI0F10857g
   Evidence: PMID 12697341
   Note: POX2, POX4, POX5

136. acetyl-CoA C-acyltransferase (cis-tetradec-5-enoyl-CoA), EC 2.3.1.16
   1.86259 prot_Q05493 [cytoplasm] + CoA [peroxisome] + 3-oxo-cis-hexadec-7-enoyl-CoA [peroxisome] => acetyl-CoA [peroxisome] + cis-tetradec-5-enoyl-CoA [peroxisome]
   Genes: YALI0E18568g
   Evidence: PMID 12697341
   Note: Reaction included due to orthology and bidirectional BLAST with S. cerevisiae gene, added by getModelFromHomology

137. acyl-CoA oxidase (cis-tetradec-5-enoyl-CoA), EC 1.3.3.6
   5.09753 prot_O74934 [cytoplasm] + oxygen [peroxisome] + cis-tetradec-5-enoyl-CoA [peroxisome] => hydrogen peroxide [peroxisome] + trans-2,cis-5-tetradecadienoyl-CoA [peroxisome]
   Genes: YALI0E32835g
   Evidence: PMID 12697341
   Note: POX2, POX4, POX5

138. acyl-CoA oxidase (cis-tetradec-5-enoyl-CoA), EC 1.3.3.6
   0.696671 prot_Q6C6T0 [cytoplasm] + oxygen [peroxisome] + cis-tetradec-5-enoyl-CoA [peroxisome] => hydrogen peroxide [peroxisome] + trans-2,cis-5-tetradecadienoyl-CoA [peroxisome]
   Genes: YALI0E06567g
   Evidence: PMID 12697341
   Note: POX2, POX4, POX5

139. acyl-CoA oxidase (cis-tetradec-5-enoyl-CoA), EC 1.3.3.6
   1.22654 prot_O74936 [cytoplasm] + oxygen [peroxisome] + cis-tetradec-5-enoyl-CoA [peroxisome] => hydrogen peroxide [peroxisome] + trans-2,cis-5-tetradecadienoyl-CoA [peroxisome]
   Genes: YALI0D24750g
   Evidence: PMID 12697341
   Note: POX2, POX4, POX5

140. acyl-CoA oxidase (cis-tetradec-5-enoyl-CoA), EC 1.3.3.6
   2.34025 prot_F2Z630 [cytoplasm] + oxygen [peroxisome] + cis-tetradec-5-enoyl-CoA [peroxisome] => hydrogen peroxide [peroxisome] + trans-2,cis-5-tetradecadienoyl-CoA [peroxisome]
   Genes: YALI0C23859g
   Evidence: PMID 12697341
   Note: POX2, POX4, POX5

141. acyl-CoA oxidase (cis-tetradec-5-enoyl-CoA), EC 1.3.3.6
   5.10844 prot_F2Z627 [cytoplasm] + oxygen [peroxisome] + cis-tetradec-5-enoyl-CoA [peroxisome] => hydrogen peroxide [peroxisome] + trans-2,cis-5-tetradecadienoyl-CoA [peroxisome]
   Genes: YALI0E27654g
   Evidence: PMID 12697341
   Note: POX2, POX4, POX5

142. acyl-CoA oxidase (cis-tetradec-5-enoyl-CoA), EC 1.3.3.6
   2.28537 prot_O74935 [cytoplasm] + oxygen [peroxisome] + cis-tetradec-5-enoyl-CoA [peroxisome] => hydrogen peroxide [peroxisome] + trans-2,cis-5-tetradecadienoyl-CoA [peroxisome]
   Genes: YALI0F10857g
   Evidence: PMID 12697341
   Note: POX2, POX4, POX5

143. acetyl-CoA C-acyltransferase (cis-dodec-3-enoyl-CoA), EC 2.3.1.16
   1.86259 prot_Q05493 [cytoplasm] + CoA [peroxisome] + 3-oxo-cis-tetradec-5-enoyl-CoA [peroxisome] => acetyl-CoA [peroxisome] + cis-dodec-3-enoyl-CoA [peroxisome]
   Genes: YALI0E18568g
   Evidence: PMID 12697341
   Note: Reaction included due to orthology and bidirectional BLAST with S. cerevisiae gene, added by getModelFromHomology